One subsystem of IGPS (BioSystemsUM/BioISO), a genome-scale metabolic model of Escherichia coli str. K-12 substr. MG1655: 19 reactions and 20 genes.

reaction | equation | compartment | EC | gene rule | PMID
aspartate kinase | L-Aspartate + ATP <-> 4-Phospho-L-aspartate + ADP | cytoplasm | 2.7.2.4 | thrA or metL or lysC | -
aspartate-semialdehyde dehydrogenase | L-Aspartate 4-semialdehyde + NADP+ + Phosphate <-> 4-Phospho-L-aspartate + H+ + NADPH | cytoplasm | 1.2.1.11 | asd | -
L-allo-threonine dehydrogenase | L-Allo-threonine + NADP+ <-> L-2-Amino-3-oxobutanoate + H+ + NADPH | cytoplasm | 1.1.1.381 | ydfG | -
L-2-amino-3-oxobutanoate decarboxylation (spontaneous) | L-2-Amino-3-oxobutanoate + H+ -> Aminoacetone + CO2 | cytoplasm | 1.1.1.381 | none (spontaneous) | -
aminopropanol dehydrogenase reversible | Aminoacetone + H+ + NADH <-> 1-Aminopropan-2-ol + NAD+ | cytoplasm | 1.1.1.75 | gldA | -
homoserine dehydrogenase (NADPH) | L-Homoserine + NADP+ <-> L-Aspartate 4-semialdehyde + H+ + NADPH | cytoplasm | 1.1.1.3 | metL or thrA | -
dihydrodipicolinate synthase | L-Aspartate 4-semialdehyde + Pyruvate -> 2,3-Dihydrodipicolinate + H+ + 2 H2O | cytoplasm | 4.2.1.52 | dapA | -
dihydrodipicolinate reductase (NADPH) | 2,3-Dihydrodipicolinate + H+ + NADPH -> NADP+ + 2,3,4,5-Tetrahydrodipicolinate | cytoplasm | 1.3.1.26 | dapB | -
tetrahydrodipicolinate succinylase | H2O + Succinyl-CoA + 2,3,4,5-Tetrahydrodipicolinate -> CoA + N-Succinyl-2-L-amino-6-oxoheptanedioate | cytoplasm | 2.3.1.117 | dapD | -
succinyldiaminopimelate transaminase | 2-Oxoglutarate + N-Succinyl-LL-2,6-diaminoheptanedioate <-> L-Glutamate + N-Succinyl-2-L-amino-6-oxoheptanedioate | cytoplasm | 2.6.1.17 | argD | -
homoserine kinase | ATP + L-Homoserine -> ADP + H+ + O-Phospho-L-homoserine | cytoplasm | 2.7.1.39 | thrB | -
threonine synthase | H2O + O-Phospho-L-homoserine -> Phosphate + L-Threonine | cytoplasm | 4.2.3.1 | thrC | -
Threonine aldolase | L-Threonine -> Acetaldehyde + Glycine | cytoplasm | 4.1.2.5 | glyA or ltaE | -
phospho-L-threonine phosphatase (periplasmic) | H2O + L-Threonine O-3-phosphate -> Phosphate + L-Threonine | periplasm | 3.1.3 | aphA | -
succinyl-diaminopimelate desuccinylase | H2O + N-Succinyl-LL-2,6-diaminoheptanedioate -> LL-2,6-Diaminoheptanedioate + Succinate | cytoplasm | 3.5.1.18 | dapE | -
diaminopimelate epimerase | LL-2,6-Diaminoheptanedioate <-> meso-2,6-Diaminoheptanedioate | cytoplasm | 5.1.1.7 | dapF | -
diaminopimelate decarboxylase | meso-2,6-Diaminoheptanedioate + H+ -> CO2 + L-Lysine | cytoplasm | 4.1.1.20 | lysA | -
lysine decarboxylase | H+ + L-Lysine -> 1,5-Diaminopentane + CO2 | cytoplasm | 4.1.1.18 | ldcC or cadA | -
L-allo-Threonine Aldolase | L-Allo-threonine -> Acetaldehyde + Glycine | cytoplasm | 4.1.2.5 | glyA or ltaE | -

Subsystem: Threonine and Lysine Metabolism